De Novo Triacylglycerol Biosynthesis TG(18:1(11Z)/20:1(11Z)/22:1(13Z)) (SMP0021853, PW022728)

Organism: Homo sapiens
Category: Metabolite Pathway / Metabolic

Summary:
A triglyceride (TG, triacylglycerol, TAG, or triacylglyceride) is an ester derived from glycerol and three fatty acids. Triglycerides are the main constituents of body fat in humans and other animals, as well as vegetable fat. They are also present in the blood to enable the bidirectional transference of adipose fat and blood glucose from the liver, and are a major component of human skin oils. (Wikipedia) De novo biosynthesis of triglycerides is also known as the phosphatidic acid pathway, and it is mainly associated with the liver and adipose tissue. All membrane-localized enzymes are coloured dark green in the image. First, dihydroxyacetone phosphate (or glycerone phosphate) from glycolysis is used by the cytosolic enzyme glycerol-3-phosphate dehydrogenase [NAD(+)] to synthesize sn-glycerol 3-phosphate. Second, the mitochondrial outer membrane enzyme glycerol-3-phosphate acyltransferase esterifies an acyl-group to the sn-1 position of sn-glycerol 3-phosphate to form 1-acyl-sn-glycerol 3-phosphate (lysophosphatidic acid or LPA). The next three steps are localized to the endoplasmic reticulum membrane. The enzyme 1-acyl-sn-glycerol-3-phosphate acyltransferase converts LPA into phosphatidic acid (1,2-diacyl-sn-glycerol 3-phosphate) by esterifying an acyl-group to the sn-2 position of the glycerol backbone. Next, magnesium-dependent phosphatidate phosphatase catalyzes the conversion of phosphatidic acid into diacylglycerol. Last, the enzyme diacylglycerol O-acyltransferase synthesizes triacylglycerol from diacylglycerol and a fatty acyl-CoA.

Proteins:
Glycerol-3-phosphate acyltransferase 1, mitochondrial (GPAM, Q9HCL2); Glycerol-3-phosphate dehydrogenase [NAD(+)], cytoplasmic (GPD1, P21695); 1-acyl-sn-glycerol-3-phosphate acyltransferase alpha (AGPAT1, Q99943); Diacylglycerol O-acyltransferase 1 (DGAT1, O75907); Phosphatidate phosphatase LPIN1 (LPIN1, Q14693)

Metabolites:
Coenzyme A; DG(18:1(11Z)/20:1(11Z)/0:0); Dihydroxyacetone phosphate; Erucoyl-CoA; Glycerol 3-phosphate; Gondoyl-CoA; Hydrogen Ion; LPA(18:1(11Z)/0:0); NAD; NADH; PA(18:1(11Z)/20:1(11Z)); Phosphate; TG(18:1(11Z)/20:1(11Z)/22:1(13Z)); Water; cis-Vaccenoyl-CoA

Steps:
1. NADH + Dihydroxyacetone phosphate + Hydrogen Ion => NAD + Glycerol 3-phosphate; catalysed by Glycerol-3-phosphate dehydrogenase [NAD(+)], cytoplasmic (GPD1)
2. Glycerol 3-phosphate + cis-Vaccenoyl-CoA => Coenzyme A + LPA(18:1(11Z)/0:0); catalysed by Glycerol-3-phosphate acyltransferase 1, mitochondrial (GPAM)
3. Gondoyl-CoA + LPA(18:1(11Z)/0:0) => Coenzyme A + PA(18:1(11Z)/20:1(11Z)); catalysed by 1-acyl-sn-glycerol-3-phosphate acyltransferase alpha (AGPAT1)
4. Water + PA(18:1(11Z)/20:1(11Z)) => DG(18:1(11Z)/20:1(11Z)/0:0) + Phosphate; catalysed by Phosphatidate phosphatase LPIN1 (LPIN1)
5. DG(18:1(11Z)/20:1(11Z)/0:0) + Erucoyl-CoA => Coenzyme A + TG(18:1(11Z)/20:1(11Z)/22:1(13Z)); catalysed by Diacylglycerol O-acyltransferase 1 (DGAT1)

Linked pathways:
Glycolysis via Dihydroxyacetone phosphate

References:
PMID 18238778, PMID 21873652, PMID 16214399, PMID 8944226, PMID 24549054, PMID 7772607, PMID 14702039, PMID 17974005